# Peptidoglycan biosynthesis - Buchnera aphidicola APS (Acyrthosiphon pisum)
KEGG pathway buc00550
Organism: Buchnera aphidicola APS (Acyrthosiphon pisum) (Prokaryotes > Bacteria > Enterobacteria > Buchnera)
Derived from the reference map by orthology, which does not show that the pathway is active here.
Class: Metabolism > Glycan biosynthesis and metabolism

Reactions
- UDP-N-acetyl-alpha-D-glucosamine => UDP-N-acetyl-3-(1-carboxyvinyl)-D-glucosamine. Phosphoenolpyruvate + UDP-N-acetyl-alpha-D-glucosamine <=> UDP-N-acetyl-3-(1-carboxyvinyl)-D-glucosamine + Orthophosphate (R00660, EC 2.5.1.7). Catalysed by UDP-N-acetylglucosamine 1-carboxyvinyltransferase: murA (BU386).
- UDP-N-acetyl-3-(1-carboxyvinyl)-D-glucosamine => UDP-N-acetylmuramate. UDP-N-acetylmuramate + NAD+ <=> UDP-N-acetyl-3-(1-carboxyvinyl)-D-glucosamine + NADH + H+ (R03191, EC 1.3.1.98). Catalysed by UDP-N-acetylmuramate dehydrogenase: murB (BU045).
- UDP-N-acetylmuramate => UDP-N-acetylmuramoyl-L-alanine. ATP + UDP-N-acetylmuramate + L-Alanine <=> ADP + Orthophosphate + UDP-N-acetylmuramoyl-L-alanine (R03193, EC 6.3.2.8). Catalysed by UDP-N-acetylmuramate--alanine ligase: murC (BU215).
- UDP-N-acetylmuramoyl-L-alanine => UDP-N-acetylmuramoyl-L-alanyl-D-glutamate. ATP + UDP-N-acetylmuramoyl-L-alanine + D-Glutamate <=> ADP + Orthophosphate + UDP-N-acetylmuramoyl-L-alanyl-D-glutamate (R02783, EC 6.3.2.9). Catalysed by UDP-N-acetylmuramoylalanine--D-glutamate ligase: murD (BU218).
- UDP-N-acetylmuramoyl-L-alanyl-gamma-D-glutamyl-L-lysine + D-Alanyl-D-alanine => UDPMurNAc(oyl-L-Ala-D-gamma-Glu-L-Lys-D-Ala-D-Ala). ATP + UDP-N-acetylmuramoyl-L-alanyl-gamma-D-glutamyl-L-lysine + D-Alanyl-D-alanine <=> ADP + Orthophosphate + UDPMurNAc(oyl-L-Ala-D-gamma-Glu-L-Lys-D-Ala-D-Ala) (R04573, EC 6.3.2.10). Catalysed by UDP-N-acetylmuramoyl-tripeptide--D-alanyl-D-alanine ligase: murF (BU220).
- UDPMurNAc(oyl-L-Ala-D-gamma-Glu-L-Lys-D-Ala-D-Ala) + di-trans,poly-cis-Undecaprenyl phosphate => MurAc(oyl-L-Ala-D-gamma-Glu-L-Lys-D-Ala-D-Ala)-diphospho-undecaprenol. UDPMurNAc(oyl-L-Ala-D-gamma-Glu-L-Lys-D-Ala-D-Ala) + di-trans,poly-cis-Undecaprenyl phosphate <=> UMP + MurAc(oyl-L-Ala-D-gamma-Glu-L-Lys-D-Ala-D-Ala)-diphospho-undecaprenol (R05629, EC 2.7.8.13). Catalysed by phospho-N-acetylmuramoyl-pentapeptide-transferase: mraY (BU219).
- MurAc(oyl-L-Ala-D-gamma-Glu-L-Lys-D-Ala-D-Ala)-diphospho-undecaprenol => Undecaprenyl-diphospho-N-acetylmuramoyl-(N-acetylglucosamine)-L-alanyl-gamma-D-glutamyl-L-lysyl-D-alanyl-D-alanine. MurAc(oyl-L-Ala-D-gamma-Glu-L-Lys-D-Ala-D-Ala)-diphospho-undecaprenol + UDP-N-acetyl-alpha-D-glucosamine <=> Undecaprenyl-diphospho-N-acetylmuramoyl-(N-acetylglucosamine)-L-alanyl-gamma-D-glutamyl-L-lysyl-D-alanyl-D-alanine + UDP (R05662, EC 2.4.1.227). Catalysed by UDP-N-acetylglucosamine--N-acetylmuramyl-(pentapeptide) pyrophosphoryl-undecaprenol N-acetylglucosamine transferase: murG (BU216).
- UDP-N-acetylmuramoyl-L-alanyl-D-glutamate => UDP-N-acetylmuramoyl-L-alanyl-gamma-D-glutamyl-meso-2,6-diaminopimelate. ATP + UDP-N-acetylmuramoyl-L-alanyl-D-glutamate + meso-2,6-Diaminoheptanedioate <=> ADP + Orthophosphate + UDP-N-acetylmuramoyl-L-alanyl-gamma-D-glutamyl-meso-2,6-diaminopimelate (R02788, EC 6.3.2.13). Catalysed by UDP-N-acetylmuramoyl-L-alanyl-D-glutamate--2,6-diaminopimelate ligase: murE (BU221).
- UDP-N-acetylmuramoyl-L-alanyl-gamma-D-glutamyl-meso-2,6-diaminopimelate + D-Alanyl-D-alanine => UDP-N-acetylmuramoyl-L-alanyl-D-glutamyl-6-carboxy-L-lysyl-D-alanyl-D-alanine. ATP + UDP-N-acetylmuramoyl-L-alanyl-gamma-D-glutamyl-meso-2,6-diaminopimelate + D-Alanyl-D-alanine <=> ADP + Orthophosphate + UDP-N-acetylmuramoyl-L-alanyl-D-glutamyl-6-carboxy-L-lysyl-D-alanyl-D-alanine (R04617, EC 6.3.2.10). Catalysed by UDP-N-acetylmuramoyl-tripeptide--D-alanyl-D-alanine ligase: murF.
- UDP-N-acetylmuramoyl-L-alanyl-D-glutamyl-6-carboxy-L-lysyl-D-alanyl-D-alanine + di-trans,poly-cis-Undecaprenyl phosphate => Undecaprenyl-diphospho-N-acetylmuramoyl-L-alanyl-D-glutamyl-meso-2,6-diaminopimeloyl-D-alanyl-D-alanine. UDP-N-acetylmuramoyl-L-alanyl-D-glutamyl-6-carboxy-L-lysyl-D-alanyl-D-alanine + di-trans,poly-cis-Undecaprenyl phosphate <=> UMP + Undecaprenyl-diphospho-N-acetylmuramoyl-L-alanyl-D-glutamyl-meso-2,6-diaminopimeloyl-D-alanyl-D-alanine (R05630, EC 2.7.8.13). Catalysed by phospho-N-acetylmuramoyl-pentapeptide-transferase: mraY.
- Undecaprenyl-diphospho-N-acetylmuramoyl-L-alanyl-D-glutamyl-meso-2,6-diaminopimeloyl-D-alanyl-D-alanine => Undecaprenyl-diphospho-N-acetylmuramoyl-(N-acetylglucosamine)-L-alanyl-D-glutamyl-meso-2,6-diaminopimeloyl-D-alanyl-D-alanine. Undecaprenyl-diphospho-N-acetylmuramoyl-L-alanyl-D-glutamyl-meso-2,6-diaminopimeloyl-D-alanyl-D-alanine + UDP-N-acetyl-alpha-D-glucosamine <=> Undecaprenyl-diphospho-N-acetylmuramoyl-(N-acetylglucosamine)-L-alanyl-D-glutamyl-meso-2,6-diaminopimeloyl-D-alanyl-D-alanine + UDP (R05032, EC 2.4.1.227). Catalysed by UDP-N-acetylglucosamine--N-acetylmuramyl-(pentapeptide) pyrophosphoryl-undecaprenol N-acetylglucosamine transferase: murG.
- UDP-N-acetyl-3-(1-carboxyvinyl)-D-glucosamine => UDP-N-acetylmuramate. UDP-N-acetylmuramate + NADP+ <=> UDP-N-acetyl-3-(1-carboxyvinyl)-D-glucosamine + NADPH + H+ (R03192, EC 1.3.1.98). Catalysed by UDP-N-acetylmuramate dehydrogenase: murB.
- trans,trans-Farnesyl diphosphate => di-trans,poly-cis-Undecaprenyl diphosphate. trans,trans-Farnesyl diphosphate + 8 Isopentenyl diphosphate <=> di-trans,poly-cis-Undecaprenyl diphosphate + 8 Diphosphate (R06447, EC 2.5.1.31). Catalysed by undecaprenyl diphosphate synthase: uppS (BU236).
- di-trans,poly-cis-Undecaprenyl diphosphate => di-trans,poly-cis-Undecaprenyl phosphate. di-trans,poly-cis-Undecaprenyl diphosphate + H2O <=> di-trans,poly-cis-Undecaprenyl phosphate + Orthophosphate (R05627, EC 3.6.1.27). Catalysed by undecaprenyl-diphosphatase: bacA (BU062).

Other genes on the map
- mrcB (BU200): penicillin-binding protein 1b [K05365; EC 2.4.99.28, 3.4.16.4]
- ftsI (BU222): cell division protein ftsI [K03587; EC 3.4.16.4]
